Glycine, serine, alanine, and threonine metabolism in Escherichia coli P0304777 3
Subsystem of AGORA2 Escherichia coli P0304777 3, a genome-scale metabolic model of Escherichia coli P0304777 3, version 2.01. It holds 22 reactions and 28 genes.

1. Aminoacetone:Oxygen Oxidoreductase (Deaminating) (Flavin-Containing) (AACTOOR), EC 1.4.3.21, 1.4.3.4, 1.4.3.6
   ammonioacetone + H2O + O2 → Hydrogen peroxide + methylglyoxal + Ammonium  (cytosol)
   Genes: ECP03047773_RS15460

2. aspartate kinase, irreversible (ASPKi)
   L-aspartate + ATP → 4-Phospho-L-aspartate + ADP  (cytosol)
   Genes: 1116165.3.4577.peg or 1116165.3.4665.peg or 1116165.3.5120.peg

3. aspartate-semialdehyde dehydrogenase (ASAD), EC 1.2.1.11
   L-Aspartate 4-semialdehyde + NADP+ + phosphate ⇌ 4-Phospho-L-aspartate + H+ + NADPH  (cytosol)
   Genes: 1116165.3.2772_2.peg or 1116165.3.3982_2.peg

4. choline dehydrogenase (CHOLD), EC 1.1.1.-, 1.1.1.1
   Choline + NAD+ → betaine aldehyde + H+ + NADH  (cytosol)
   Genes: ECP03047773_RS20795

5. betaine-aldehyde dehydrogenase (BETALDHx), EC 1.2.1.8
   betaine aldehyde + H2O + NAD+ → glycine betaine + 2 H+ + NADH  (cytosol)
   Genes: ECP03047773_RS20790

6. betaine-aldehyde dehydrogenase (BETALDHy), EC 1.2.1.8
   betaine aldehyde + H2O + NADP+ → glycine betaine + 2 H+ + NADPH  (cytosol)
   Genes: ECP03047773_RS20790

7. homoserine dehydrogenase (NADH) (HSDx), EC 1.1.1.3
   L-homoserine + NAD+ ⇌ L-Aspartate 4-semialdehyde + H+ + NADH  (cytosol)
   Genes: 1116165.3.4577_1.peg or 1116165.3.5120_1.peg

8. homoserine dehydrogenase (NADPH) (HSDy), EC 1.1.1.3
   L-homoserine + NADP+ ⇌ L-Aspartate 4-semialdehyde + H+ + NADPH  (cytosol)
   Genes: 1116165.3.4577.peg or 1116165.3.5120.peg

9. homoserine kinase (HSK), EC 2.7.1.39
   ATP + L-homoserine → ADP + H+ + O-phosphonato-L-homoserine(2-)  (cytosol)
   Genes: 1116165.3.5121_6.peg

10. Threonine Synthase (THRS), EC 4.2.3.1
   H2O + O-phosphonato-L-homoserine(2-) → phosphate + L-threonine  (cytosol)
   Genes: 1116165.3.5122.peg

11. Threonine aldolase (THRAi)
   L-threonine → Acetaldehyde + Glycine  (cytosol)
   Genes: 1116165.3.1190.peg

12. glycine-cleavage complex (GCCa), EC 1.4.4.2
   Glycine + H+ + Lipoylprotein → S-Aminomethyldihydrolipoylprotein + CO2  (cytosol)
   Genes: ECP03047773_RS07675

13. glycine cleavage complex (GCCb), EC 2.1.2.10
   S-Aminomethyldihydrolipoylprotein + 5,6,7,8-Tetrahydrofolate → Dihydrolipolprotein + 5,10-Methylenetetrahydrofolate + Ammonium  (cytosol)
   Genes: ECP03047773_RS07665 and ECP03047773_RS07670

14. glycine-cleavage complex (GCCc), EC 1.8.1.4
   Dihydrolipolprotein + NAD+ → H+ + Lipoylprotein + NADH  (cytosol)
   Genes: ECP03047773_RS21650 or (ECP03047773_RS07675 and ECP03047773_RS07670) or unknown genes and ECP03047773_RS07670)

15. Glycine Hydroxymethyltransferase, Reversible (GHMT2r), EC 2.1.2.1
   L-serine + 5,6,7,8-Tetrahydrofolate ⇌ Glycine + H2O + 5,10-Methylenetetrahydrofolate  (cytosol)
   Genes: 1116165.3.3034.peg

16. glycine C-acetyltransferase (GLYAT), EC 2.3.1.29
   Acetyl-CoA + Glycine ⇌ L-2-amino-3-oxobutanoic acid + CoA  (cytosol)
   Genes: 1116165.3.3561_5.peg or 1116165.3.4198_4.peg

17. L-threonine dehydrogenase (THRD), EC 1.1.1.103
   NAD+ + L-threonine → L-2-amino-3-oxobutanoic acid + H+ + NADH  (cytosol)
   Genes: 1116165.3.4197.peg

18. L-Threonine Deaminase (THRD_L), EC 4.3.1.19
   L-threonine → 2-Oxobutanoate + Ammonium  (cytosol)
   Genes: 1116165.3.3715_2.peg or 1116165.3.4403_3.peg

19. 3-Phospho-D-glycerateNAD+ 2-oxidoreductase (PGCDr), EC 1.1.1.95
   3-Phospho-D-glycerate + NAD+ ⇌ 3-phosphonatooxypyruvate(3-) + H+ + NADH  (cytosol)
   Genes: 1116165.3.1357.peg

20. Phosphoserine Transaminase (PSERT), EC 2.6.1.52
   3-phosphonatooxypyruvate(3-) + L-glutamate → 2-Oxoglutarate + O-Phospho-L-serine  (cytosol)
   Genes: 1116165.3.1229_2.peg

21. Phosphoserine Phosphatase (L-Serine) (PSP_L), EC 3.1.3.3
   H2O + O-Phospho-L-serine → phosphate + L-serine  (cytosol)
   Genes: 1116165.3.3044_6.peg or 1116165.3.5103_4.peg

22. d_Serine deaminase (SERD_D), EC 4.3.1.18
   D-serine → Ammonium + Pyruvate  (cytosol)
   Genes: ECP03047773_RS10715